One subsystem of Gut microbiome atlas model msp_1028c, a genome-scale metabolic model of Prevotella intermedia (metagenomic species pangenome msp_1028c): 6 reactions.
The model file names no subsystems; reactions are grouped by the subsystem or pathway that their identifiers have in BiGG, VMH, KEGG or MetaCyc, so a group may be only a fragment of its pathway.

- NAD + Formate → NADH + CO2 in the cytosol. Formate:NAD+ oxidoreductase (EC 1.2.1.2), no gene assigned.
- NAD + Glycine + Tetrahydrofolate ⇌ NADH + CO2 + NH3 + 5-10-Methylenetetrahydrofolate in the cytosol. glycine synthase (EC 2.1.2.10), no gene assigned.
- H2O + NAD + Glycolaldehyde → NADH + 2 H+ + Glycolate in the cytosol. glycolaldehyde:NAD+ oxidoreductase (EC 1.2.1.21), no gene assigned.
- O2 + Glycolate → H2O2 + Glyoxalate in the cytosol. (S)-2-Hydroxy-acid:oxygen 2-oxidoreductase (EC 1.1.3.15), no gene assigned.
- NADH + Glyoxalate + H+ → NAD + Glycolate in the cytosol. Glycolate:NAD+ oxidoreductase (EC 1.1.1.26, 1.1.1.29), no gene assigned.
- H2O + 2-Phosphoglycolate → Phosphate + H+ + Glycolate in the cytosol. 2-Phosphoglycolate phosphohydrolase (EC 3.1.3.18), no gene assigned.

Subsystem: Glyoxylate and dicarboxylate metabolism